One subsystem of AGORA2 Streptococcus pneumoniae GA40410, a genome-scale metabolic model of Streptococcus pneumoniae GA40410, version 2.01: 8 reactions and 8 genes.

- L-Aspartate 4-semialdehyde + Pyruvate ⇌ 4-hydroxy-tetrahydrodipicolinate + H2O + H+ in the cytosol. 4-hydroxy-tetrahydrodipicolinate synthase, encoded by 760805.3.1048.peg or 760805.3.1747.peg.
- 4-hydroxy-tetrahydrodipicolinate + H+ + NADH ⇌ H2O + NAD+ + 2,3,4,5-Tetrahydrodipicolinate in the cytosol. 4-hydroxy-tetrahydrodipicolinate reductase, encoded by 760805.3.1496.peg.
- L-glutamate + H2O + H+ + 2,3,4,5-Tetrahydrodipicolinate → LL-2,6-Diaminoheptanedioate + 2-Oxoglutarate in the cytosol. L,L-diaminopimelate aminotransferase (irreversible), encoded by 760805.3.2030.peg.
- 2-Oxoglutarate + N6-Acetyl-LL-2,6-diaminoheptanedioate ⇌ N Acetyl L 2 amino 6 oxopimelate + L-glutamate in the cytosol. Acetyl-L,L-diaminopimelate aminotransferase (EC 2.6.1.-), encoded by 760805.3.2029.peg. MetaNetX MNXR36038.
- H2O + H+ + 2,3,4,5-Tetrahydrodipicolinate → L-2-Amino-6-oxopimelate in the cytosol. 2,3,4,5-Tetrahydrodipicolinate conversion to L-2-Amino-6-oxopimelate (spontaneous), no gene assigned.
- H2O + N6-Acetyl-LL-2,6-diaminoheptanedioate → LL-2,6-Diaminoheptanedioate + Acetate in the cytosol. N-acetyl-L,L-diaminopimelate deacetylase irreversible, encoded by CN43_RS13345.
- meso-2,6-Diaminoheptanedioate + H+ → CO2 + L-lysine in the cytosol. diaminopimelate decarboxylase (EC 4.1.1.20), encoded by CN43_RS12580. MetaNetX MNXR1430.
- H+ + L-lysine → 1,5-Diaminopentane + CO2 in the cytosol. lysine decarboxylase (EC 4.1.1.18), encoded by CN43_RS07635. MetaNetX MNXR3346.

Genes: 760805.3.2030.peg, 760805.3.1496.peg, 760805.3.1048.peg, 760805.3.1747.peg, 760805.3.2029.peg, CN43_RS13345, CN43_RS12580, CN43_RS07635

Subsystem: Lysine metabolism